One subsystem of BiGGr 562_45845, a genome-scale metabolic model of Escherichia coli (genome 562.45845): 12 reactions and 21 genes.
The model file names no subsystems; reactions are grouped by the subsystem or pathway that their identifiers have in BiGG, VMH, KEGG or MetaCyc, so a group may be only a fragment of its pathway.

1. fumarate reductase, EC 1.3.99.1
   2-demethylmenaquinol-8 + fumarate(2-) -> 2-demethylmenaquinone-8 + succinate(2-)  (cytosol)
   Genes: FPIMDBNL_04355 and FPIMDBNL_04356 and FPIMDBNL_04354 and FPIMDBNL_04353

2. succinyl-CoA synthetase (ADP-forming), EC 6.2.1.5
   ATP(4-) + coenzyme A(4-) + succinate(2-) <-> ADP(3-) + phosphate + succinyl-CoA(5-)  (cytosol)
   Genes: FPIMDBNL_03373 and FPIMDBNL_03374

3. fumarase, EC 4.2.1.2
   fumarate(2-) + H2O <-> (S)-malate(2-)  (cytosol)
   Genes: FPIMDBNL_02638 or FPIMDBNL_04471 or FPIMDBNL_02637

4. Malate dehydrogenase (menaquinone 8 as acceptor)
   (S)-malate(2-) + menaquinone-8 -> menaquinol-8 + oxaloacetate(2-)  (cytosol)
   Genes: FPIMDBNL_01643

5. fumarate reductase
   fumarate(2-) + menaquinol-8 -> menaquinone-8 + succinate(2-)  (cytosol)
   Genes: FPIMDBNL_04355 and FPIMDBNL_04356 and FPIMDBNL_04354 and FPIMDBNL_04353

6. citrate synthase, EC 2.3.3.1, 2.3.3.16, 2.3.3.3
   acetyl-CoA(4-) + H2O + oxaloacetate(2-) -> citrate(3-) + coenzyme A(4-) + hydron  (cytosol)
   Genes: FPIMDBNL_03382

7. Citrate lyase, EC 4.1.3.6
   citrate(3-) -> acetate + oxaloacetate(2-)  (cytosol)
   Genes: FPIMDBNL_03472 and FPIMDBNL_03469 and FPIMDBNL_03470 and FPIMDBNL_03471

8. 2-Oxogluterate dehydrogenase, EC 1.2.1.52, 1.2.4.2, 1.8.1.4
   2-oxoglutarate(2-) + coenzyme A(4-) + NAD(1-) -> CO2 + NADH(2-) + succinyl-CoA(5-)  (cytosol)
   Genes: FPIMDBNL_03375 and FPIMDBNL_03951 and FPIMDBNL_03376

9. Malate dehydrogenase (ubiquinone 8 as acceptor)
   (S)-malate(2-) + ubiquinone-8 -> oxaloacetate(2-) + ubiquinol-8  (cytosol)
   Genes: FPIMDBNL_01643

10. malate oxidase, EC 1.1.5.4
   (S)-malate(2-) + dioxygen -> hydrogen peroxide + oxaloacetate(2-)  (cytosol)

11. aconitase (half-reaction B, Isocitrate hydro-lyase), EC 4.2.1.3
   cis-aconitate(3-) + H2O <-> isocitrate(3-)  (cytosol)
   Genes: FPIMDBNL_03949 or FPIMDBNL_02227

12. isocitrate dehydrogenase (NADP), EC 1.1.1.42
   isocitrate(3-) + NADP(3-) <-> 2-oxoglutarate(2-) + CO2 + NADPH(4-)  (cytosol)
   Genes: FPIMDBNL_02099

Subsystem: Citric Acid Cycle